Path2Models BMID000000140372: Arachidonic acid metabolism
Organism: Cryptococcus neoformans var. neoformans serotype D (strain JEC21 / ATCC MYA-565)
4 reactions and 5 genes.
The model assigns no subsystems; reactions are grouped by the KEGG pathway of their KEGG reaction, so a group may be only a fragment of its pathway. Arrows are two-way because the pipeline did not curate directions.

- 15(S)-HPETE(1-) + 2 glutathione ⇌ glutathione disulfide(2-) + H2O + 15(S)-HETE(1-) in the intracellular. Glutathione: 15-HPETE oxidoreductase (EC 1.11.1.9), encoded by CNE00580. KEGG R07035.
- 2 glutathione + 5(S)-HPTE ⇌ glutathione disulfide(2-) + H2O + 5-hydroxy-6E,8Z,11Z,14Z-icosatetraenoate in the intracellular. Glutathione: 5-HPETE oxidoreductase (EC 1.11.1.9), encoded by CNE00580. KEGG R07034.
- H2O + leukotriene A4(1-) ⇌ leukotriene B4(1-) in the intracellular. (7E,9E,11Z,14Z)-(5S,6S)-5,6-Epoxyicosa-7,9,11,14-tetraenoate hydrolase (EC 3.3.2.6), encoded by CNE04600. KEGG R03057.
- H(+) + an L-amino acid + leukotriene C4 ⇌ 5-L-glutamyl amino acid + leukotriene D4 in the intracellular. (5-Glutamyl)-peptide:amino-acid 5-glutamyltransferase (EC 2.3.2.2), encoded by CNC05010 or CND01560 or CNG04350. KEGG R03867.

Genes: CNE00580, CNE04600, CNC05010, CND01560, CNG04350